Peptostreptococcus_stomatis_DSM_17678 (TobyL98/RP2_gutFBA): Lysine metabolism
Organism: Peptostreptococcus stomatis DSM 17678
8 reactions and 6 genes.

- NADPH + N2-Acetyl-L-aminoadipyl-delta-phosphate => phosphate + NADP+ + N2-Acetyl-L-aminoadipate semialdehyde in the cytosol. Lysine biosynthesis AAA pathway 2/AcetylCoA to Lysine, encoded by g.2602.peg.697 or g.2602.peg.1723.
- H2O + N6-Acetyl-LL-2,6-diaminoheptanedioate <=> LL-2,6-Diaminoheptanedioate + acetate in the cytosol. N-acetyl-L,L-diaminopimelate deacetylase (EC 3.5.1.47), encoded by g.2602.peg.1443.
- LL-2,6-Diaminoheptanedioate + 2-Oxoglutarate <=> H2O + H+ + 2,3,4,5-Tetrahydrodipicolinate + L-glutamate(1-) in the cytosol. L,L-diaminopimelate aminotransferase, no gene assigned.
- H+ + NADPH + 2,3-Dihydrodipicolinate <=> 2,3,4,5-Tetrahydrodipicolinate + NADP+ in the cytosol. Dihydrodipicolinate reductase (NADPH), reversible, no gene assigned.
- LL-2,6-Diaminoheptanedioate <=> meso-2,6-Diaminoheptanedioate in the cytosol. diaminopimelate epimerase (EC 5.1.1.7), encoded by g.2602.peg.1322.
- H+ + meso-2,6-Diaminoheptanedioate => CO2 + L-lysinium(1+) in the cytosol. diaminopimelate decarboxylase (EC 4.1.1.20), encoded by g.2602.peg.1676.
- H+ + L-lysinium(1+) => CO2 + 1,5-Diaminopentane in the cytosol. lysine decarboxylase (EC 4.1.1.18), encoded by g.2602.peg.1172.
- L-2-Amino-6-oxopimelate => H2O + H+ + 2,3,4,5-Tetrahydrodipicolinate in the cytosol. L-2-Amino-6-oxopimelate conversion to 2,3,4,5-Tetrahydrodipicolinate (spontaneous), encoded by unknown gene.

Genes: g.2602.peg.697, g.2602.peg.1723, g.2602.peg.1443, g.2602.peg.1676, g.2602.peg.1322, g.2602.peg.1172